One subsystem of Pseudomonas_aeruginosa_RSW15_SEED_model (liaochen1988/Source_code_for_Pseudomonas_Metabolomics_Paper), a genome-scale metabolic model of Pseudomonas aeruginosa: 13 reactions and 13 genes.
The model file names no subsystems; reactions are grouped by the subsystem or pathway that their identifiers have in BiGG, VMH, KEGG or MetaCyc, so a group may be only a fragment of its pathway.

- H2O + Pantetheine ⇌ PAN + Cysteamine in the cytosol_0. pantetheine amidohydrolase (EC 3.5.1.92), encoded by fig|287.6645.peg.4766.
- ATP + PAN ⇌ ADP + H+ + 4-phosphopantothenate in the cytosol_0. ATP:pantothenate 4'-phosphotransferase (EC 2.7.1.33), encoded by fig|287.6645.peg.741.
- CTP + L-Cysteine + 4-phosphopantothenate → PPi + CMP + 2 H+ + (R)-4'-Phosphopantothenoyl-L-cysteine in the cytosol_0. 4 Phosphopantothenate L cysteine ligase (EC 6.3.2.5), encoded by fig|287.6645.peg.6267.
- H+ + (R)-4'-Phosphopantothenoyl-L-cysteine → CO2 + Phosphopantetheine in the cytosol_0. N-[(R)-4'-Phosphopantothenoyl]-L-cysteine carboxy-lyase (EC 4.1.1.36), encoded by fig|287.6645.peg.6267 and fig|287.6645.peg.6267.
- ATP + Phosphopantetheine ⇌ PPi + Dephospho-CoA in the cytosol_0. ATP:pantetheine-4'-phosphate adenylyltransferase (EC 2.7.7.3), encoded by fig|287.6645.peg.424.
- ATP + Dephospho-CoA → ADP + CoA + H+ in the cytosol_0. ATP:dephospho-CoA 3'-phosphotransferase (EC 2.7.1.24), encoded by fig|287.6645.peg.5306.
- ATP + L-Cysteine + 4-phosphopantothenate → PPi + AMP + 2 H+ + (R)-4'-Phosphopantothenoyl-L-cysteine in the cytosol_0. 4 Phosphopantothenate L cysteine ligase (EC 6.3.2.5, 6.3.2.51), encoded by fig|287.6645.peg.6267.
- NADP + Pantoate ⇌ NADPH + H+ + 2-Dehydropantoate in the cytosol_0. Pantoate NADP 2 oxidoreductase (EC 1.1.1.169), encoded by (fig|287.6645.peg.3882 or fig|287.6645.peg.5169) or (fig|287.6645.peg.3882 or fig|287.6645.peg.5169).
- H2O + 3-Methyl-2-oxobutanoate + 5-10-Methylenetetrahydrofolate ⇌ Tetrahydrofolate + 2-Dehydropantoate in the cytosol_0. 5 10 Methylenetetrahydrofolate 3 methyl 2 oxobutanoate hydroxymethyltransferase (EC 2.1.2.11), encoded by (fig|287.6645.peg.5534 or fig|287.6645.peg.4040) or fig|287.6645.peg.5664.
- NADPH + ALCTT + H+ → 2,3-Dihydroxy-isovalerate + NADP in the cytosol_0. 2,3-Dihydroxy-3-methylbutanoate:NADP+ oxidoreductase (isomerizing) (EC 1.1.1.86), encoded by unknown gene.
- 2,3-Dihydroxy-isovalerate → H2O + 3-Methyl-2-oxobutanoate in the cytosol_0. 2,3-Dihydroxy-3-methylbutanoate hydro-lyase (EC 4.2.1.9), encoded by fig|287.6645.peg.414.
- H2O + ACP → 2 H+ + Phosphopantetheine + apo-ACP in the cytosol_0. [Acyl-carrier-protein] 4'-pantetheine-phosphohydrolase (EC 3.1.4.14), encoded by fig|287.6645.peg.5124.
- CoA + apo-ACP ⇌ Adenosine 3-5-bisphosphate + ACP in the cytosol_0. CoA:apo-[acyl-carrier-protein] pantetheinephosphotransferase (EC 2.7.8.-, 2.7.8.7), encoded by fig|287.6645.peg.4488.

Subsystem: Pantothenate and CoA biosynthesis